One subsystem of Community_model_SEED_model (cshenry/fba_tools), a genome-scale metabolic model of an organism or community that the file does not name: 3 reactions and 3 genes.
The model file names no subsystems; reactions are grouped by the subsystem or pathway that their identifiers have in BiGG, VMH, KEGG or MetaCyc, so a group may be only a fragment of its pathway.

reaction | equation | compartment | EC | gene rule | PMID
S adenosyl L methionine S coclaurine N methyltransferase c1 | S-Adenosyl-L-methionine + (S)-Coclaurine <=> S-Adenosyl-homocysteine + H+ + (S)-N-Methylcoclaurine | cytosol_1 | 2.1.1.115, 2.1.1.140 | CCESR16_IDBA.bin.002.genome.CDS.2152 | -
reticuline NADP plus oxidoreductase c1 | NADPH + 1,2-Dehydroreticuline <=> NADP + (R)-Reticuline | cytosol_1 | 1.5.1.27 | CCESR16_IDBA.bin.002.genome.CDS.3930 | -
S adenosyl L methionine S coclaurine N methyltransferase c2 | S-Adenosyl-L-methionine + (S)-Coclaurine <=> S-Adenosyl-homocysteine + H+ + (S)-N-Methylcoclaurine | cytosol_2 | 2.1.1.115, 2.1.1.140 | CCESR16_IDBA.bin.001.genome.CDS.2225 | -

Subsystem: Isoquinoline alkaloid biosynthesis